One subsystem of AGORA2 Salmonella enterica subsp enterica serovar Agona str 67 H 09, a genome-scale metabolic model of Salmonella enterica subsp enterica serovar Agona str 67 H 09, version 2.01: 16 reactions and 26 genes.

1. 5-Hydroxy-L-Tryptophan Decarboxy-Lyase, EC 4.1.1.28
   5-hydroxy-L-tryptophan + H+ => CO2 + Serotonin  (cytosol)
   Genes: WP_001005548.1 or SA67_RS24700
   MetaNetX MNXR95078

2. 5-Hydroxykynurenamine Decarboxy-Lyase, EC 4.1.1.28
   5-hydroxykynurenine + H+ => 5-Hydroxykynurenamine + CO2  (cytosol)
   Genes: WP_001005548.1 or SA67_RS24700
   MetaNetX MNXR279

3. Acetyl Coenzyme A C-Acetyltransferase, EC 2.3.1.9
   2 Acetyl-CoA <=> Acetoacetyl-CoA + CoA  (cytosol)
   Genes: (SA67_RS07985 or WP_001248128.1 or WP_000438781.1 or SA67_RS25035) or (SA67_RS11180 or WP_000665980.1 or SA67_RS07985 or SA67_RS25035)
   Rhea 21039; KEGG R00238; MetaNetX MNXR95194

4. anthranilate synthase, EC 4.1.3.27
   chorismate + L-glutamine => anthranilate + L-glutamate + H+ + Pyruvate  (cytosol)
   Genes: 1265667.3.2610_1.peg or 1265667.3.2611_2_5.peg
   MetaNetX MNXR32743

5. anthranilate phosphoribosyltransferase, EC 2.4.2.18
   anthranilate + 5-Phospho-alpha-D-ribose 1-diphosphate => Diphosphate + N-(5-Phospho-D-ribosyl)anthranilate  (cytosol)
   Genes: 1265667.3.2611_2_5.peg
   MetaNetX MNXR68365

6. phosphoribosylanthranilate isomerase, EC 5.3.1.24
   N-(5-Phospho-D-ribosyl)anthranilate <=> 1-(2-Carboxyphenylamino)-1-deoxy-D-ribulose 5-phosphate  (cytosol)
   Genes: 1265667.3.2612_9_6.peg
   MetaNetX MNXR4422

7. indole-3-glycerol-phosphate synthase, EC 4.1.1.48
   1-(2-Carboxyphenylamino)-1-deoxy-D-ribulose 5-phosphate + H+ => C-(3-Indolyl)-glycerol 3-phosphate + CO2 + H2O  (cytosol)
   Genes: 1265667.3.2612_9_6.peg
   MetaNetX MNXR3091

8. tryptophan synthase (indoleglycerol phosphate), EC 4.2.1.20
   C-(3-Indolyl)-glycerol 3-phosphate + L-serine => Glyceraldehyde 3-phosphate + H2O + L-tryptophan  (cytosol)
   Genes: 1265667.3.2613_11.peg or 1265667.3.2614_10.peg
   MetaNetX MNXR7565

9. (1S,2R)-1-C-(indol-3-yl)glycerol 3-phosphate, EC 4.2.1.20
   C-(3-Indolyl)-glycerol 3-phosphate <=> Glyceraldehyde 3-phosphate + Indole  (cytosol)
   Genes: (SA67_RS18855 and SA67_RS18850) or SA67_RS08785
   MetaNetX MNXR9546

10. tryptophan synthase (indole), EC 4.2.1.122, 4.2.1.20
   Indole + L-serine => H2O + L-tryptophan  (cytosol)
   Genes: (SA67_RS18850 and SA67_RS18855) or SA67_RS08785

11. L-Tryptophan Decarboxy-Lyase, EC 4.1.1.28
   H+ + L-tryptophan => CO2 + Tryptamine  (cytosol)
   Genes: SA67_RS24700 or WP_001005548.1
   Rhea 30342; KEGG R00685; MetaNetX MNXR101250

12. anthranilate synthase 2, EC 4.1.3.27
   chorismate + Ammonium => anthranilate + H2O + H+ + Pyruvate  (cytosol)
   Genes: (SA67_RS18840 and SA67_RS18835) or SA67_RS08765
   MetaNetX MNXR81688

13. 5-(2-Formylethyl)-4,6-dihydroxypicolinate: NADP+ Oxidoreductase
   5-(beta-Formylethyl)-4,6-dihydroxypicolinate + H2O + NADP+ <=> 5-(beta-Carboxyethyl)-4,6-dihydroxypicolinate + 2 H+ + NADPH  (cytosol)
   Genes: WP_000799940.1 or WP_001289141.1 or SA67_RS14690

14. 5-(2-Formylethyl)-4,6-dihydroxypicolinate: NAD+ Oxidoreductase
   5-(beta-Formylethyl)-4,6-dihydroxypicolinate + H2O + NAD+ <=> 5-(beta-Carboxyethyl)-4,6-dihydroxypicolinate + 2 H+ + NADH  (cytosol)
   Genes: WP_001289141.1 or WP_000799940.1 or SA67_RS14690

15. Catalase, EC 1.11.1.6
   2 3-hydroxyanthranilate + 4 O2 => Cinnavalininate + 2 Hydrogen peroxide + 4 H+ + 2 superoxide  (cytosol)
   Genes: SA67_RS24730 or SA67_RS21730 or WP_000019105.1
   KEGG R02670

16. Picolinic Acid Decarboxylase, EC 4.1.1.45
   cis,cis-2-amino-3-(3-oxoprop-1-enyl)but-2-enedioate + H+ => 2-aminomuconate 6-semialdehyde(1-) + CO2  (cytosol)
   Genes: WP_001265689.1
   Rhea 16560; KEGG R04323; MetaNetX MNXR102410

Subsystem: Tryptophan metabolism